Lactobacillus plantarum strain S2T10D (Tjmoutinho/Lactobacillus): Galactose metabolism
Organism: Lactiplantibacillus plantarum
14 reactions and 21 genes.
The model file names no subsystems; reactions are grouped by the subsystem or pathway that their identifiers have in BiGG, VMH, KEGG or MetaCyc, so a group may be only a fragment of its pathway.

- UTP + D-Tagatose 6-phosphate <-> UDP + H+ + D-Tagatose 1,6-biphosphate in the cytosol. UTP:D-Tagatose 6-phosphate 1-phosphotransferase (EC 2.7.1.11), encoded by 1590_._478_._peg_._1104 or 1590_._478_._peg_._813.
- CTP + D-Tagatose 6-phosphate <-> H+ + CDP + D-Tagatose 1,6-biphosphate in the cytosol. CTP:D-Tagatose 6-phosphate 1-phosphotransferase (EC 2.7.1.11), encoded by 1590_._478_._peg_._1104 or 1590_._478_._peg_._813.
- ATP + D-Tagatose 6-phosphate <-> ADP + H+ + D-Tagatose 1,6-biphosphate in the cytosol. ATP:D-tagatose-6-phosphate 1-phosphotransferase (EC 2.7.1.11, 2.7.1.144, 2.7.1.56), encoded by 1590_._478_._peg_._2722 or (1590_._478_._peg_._1298 or 1590_._478_._peg_._2411) or (1590_._478_._peg_._1104 or 1590_._478_._peg_._813) or 1590_._478_._peg_._2308.
- ITP + D-Tagatose 6-phosphate <-> H+ + IDP + D-Tagatose 1,6-biphosphate in the cytosol. ITP:D-Tagatose 6-phosphate 1-phosphotransferase (EC 2.7.1.11), encoded by 1590_._478_._peg_._1104 or 1590_._478_._peg_._813.
- UDP-glucose <-> UDP-galactose in the cytosol. UDPglucose 4-epimerase (EC 5.1.3.2), encoded by 1590_._478_._peg_._2307 or 1590_._478_._peg_._2733 or 1590_._478_._peg_._593.
- UDP-galactose <-> UDP-D-galacto-1,4-furanose in the cytosol. UDP-D-galactopyranose furanomutase (EC 5.4.99.9), encoded by 1590_._478_._peg_._1242 or 1590_._478_._peg_._347 or 1590_._478_._peg_._676.
- UTP + D-Galactose 1-phosphate <-> PPi + UDP-galactose in the cytosol. UTP:alpha-D-galactose-1-phosphate uridylyltransferase (EC 2.7.7.10), encoded by 1590_._478_._peg_._1639 or 1590_._478_._peg_._2306.
- H2O + Stachyose -> Galactose + Melitose in the cytosol. a-galactosidase (stachyose) (EC 3.2.1.22), encoded by 1590_._478_._peg_._1249 or 1590_._478_._peg_._2134 or 1590_._478_._peg_._2311.
- H2O + Melibiose <-> D-Glucose + Galactose in the cytosol. melibiose galactohydrolase (EC 3.2.1.22), encoded by 1590_._478_._peg_._1249 or 1590_._478_._peg_._2134 or 1590_._478_._peg_._2311.
- ATP + Galactose <-> ADP + H+ + D-Galactose 1-phosphate in the cytosol. ATP:D-galactose 1-phosphotransferase (EC 2.7.1.6), encoded by 1590_._478_._peg_._2308.
- H2O + Melitose -> Sucrose + Galactose in the cytosol. Raffinose galactohydrolase (EC 3.2.1.22), encoded by 1590_._478_._peg_._1249 or 1590_._478_._peg_._2134 or 1590_._478_._peg_._2311.
- H2O + Sucrose -> D-Glucose + D-Fructose in the cytosol. sucrose glucohydrolase (EC 3.2.1.10, 3.2.1.20, 3.2.1.48), encoded by 1590_._478_._peg_._1253 or 1590_._478_._peg_._1256 or 1590_._478_._peg_._2173.
- 2-Dehydro-3-deoxy-D-galactonate 6-phosphate <-> Pyruvate + Glyceraldehyde3-phosphate in the cytosol. 2-dehydro-3-deoxy-D-galactonate-6-phosphate D-glyceraldehyde-3-phosphate-lyase (pyruvate-forming) (EC 4.1.2.21, 4.1.2.55), encoded by 1590_._478_._peg_._3238.
- H2O + Manninotriose -> Galactose + Melibiose in the cytosol. rxn03838 (EC 3.2.1.22), encoded by 1590_._478_._peg_._1249 or 1590_._478_._peg_._2134 or 1590_._478_._peg_._2311.